Alginate biosynthesis in an organism or community that the file does not name
Subsystem of SRR9275060.asm1 (Gibbons-Lab/2021_microbiome_course_data), a genome-scale metabolic model of an organism or community that the file does not name. It holds 4 reactions and 2 genes.
The model file names no subsystems; reactions are grouped by the subsystem or pathway that their identifiers have in BiGG, VMH, KEGG or MetaCyc, so a group may be only a fragment of its pathway.

reaction | equation | compartment | EC | gene rule | PMID
GDPMANNDH: GDP mannose 6 dehydrogenase | GDP-D-mannose + H2O + 2 NAD+ → GDP D mannuronate + 3 H+ + 2 NADH | cytosol | - | k141_89_13 | -
PALGSKT: Prealginate biosynthesis from KT2440 | 5 GDP D mannuronate [cytosol] + H2O [cytosol] → 5 GDP [cytosol] + 5 H+ [periplasm] + Prealginate KT2440 beta 1 4 linked copolymers of beta D mannuronic acid 5 units [periplasm] | several | - | - | -
ALGAC5: O Acetylation of Alginate  5 units   acetyl coa dependent | 5 Acetyl-CoA [cytosol] + Prealginate KT2440 beta 1 4 linked copolymers of beta D mannuronic acid 5 units [periplasm] → Alginate 5 units of D mannuronate completelly acetylated [periplasm] + 5 CoA [cytosol] | several | - | k141_160_4 | -
ALGSex6: Alginate secretion  AlgE dependent | Alginate 5 units of D mannuronate completelly acetylated [periplasm] → Alginate 5 units of D mannuronate completelly acetylated [extracellular space] | several | - | - | -